Model Exported from COBRA Toolbox (emilpaulitz/PCM): Aminoacyl-tRNA biosynthesis
Organism: an organism or community that the file does not name
31 reactions and 15 genes.

reaction | equation | compartment | EC | gene rule | PMID
R02918: L-tyrosine:tRNA(Tyr) ligase (AMP-forming) | Adenosine 5-triphosphate + L-Tyrosine + tRNA(Tyr) + 0.3495 prot_Q9M876 -> Adenosine 5-monophosphate + Diphosphate, Pyrophosphate + L-Tyrosyl-tRNA(Tyr) | chloroplast | 6.1.1.1 | At3g02660 | -
R03650_REV: L-Cysteine:tRNA(Cys) ligase (AMP-forming) (reversible) | Adenosine 5-monophosphate + Diphosphate, Pyrophosphate + L-Cysteinyl-tRNA(Cys) + 0.125027 prot_F4IPY2 -> Adenosine 5-triphosphate + Cysteine + tRNA(Cys) | chloroplast | 6.1.1.16 | At2g31170 | -
R03038: L-alanine:tRNA(Ala) ligase (AMP-forming) | Adenosine 5-triphosphate + L-Alanine + tRNA(Ala) + 24.9606 prot_Q9FFC7 -> Adenosine 5-monophosphate + Diphosphate, Pyrophosphate + L-Alanyl-tRNA | chloroplast | 6.1.1.7 | At5g22800 | -
R03652_REV: L-glutamine:tRNA(Gln) ligase (AMP-forming) (reversible) | Adenosine 5-monophosphate + Diphosphate, Pyrophosphate + Glutaminyl-tRNA + 0.448082 prot_standard -> Adenosine 5-triphosphate + Glutamine + tRNA(Gln) | chloroplast | 6.1.1.18 | - | -
R03646: L-arginine:tRNA(Arg) ligase (AMP-forming) | Adenosine 5-triphosphate + L-Arginine + tRNA(Arg) + 1.12332 prot_O23247 -> Adenosine 5-monophosphate + Diphosphate, Pyrophosphate + L-Arginyl-tRNA(Arg) | chloroplast | 6.1.1.19 | At4g26300 | -
R03655_REV: L-histidine:tRNA(His) ligase (AMP-forming) (reversible) | Adenosine 5-monophosphate + Diphosphate, Pyrophosphate + L-Histidyl-tRNA(His) + 0.448082 prot_standard -> Adenosine 5-triphosphate + L-Histidine + tRNA(His) | chloroplast | 6.1.1.21 | - | -
R03648: L-asparagine:tRNA(Asn) ligase (AMP-forming) | Adenosine 5-triphosphate + L-Asparagine + tRNA(Asn) + 4.21283 prot_O48593 -> Adenosine 5-monophosphate + Diphosphate, Pyrophosphate + L-Asparaginyl-tRNA(Asn) | chloroplast | 6.1.1.22 | At4g17300 | -
R03656_REV: L-Isoleucine:tRNA(Ile) ligase (AMP-forming) (reversible) | Adenosine 5-monophosphate + Diphosphate, Pyrophosphate + L-Isoleucyl-tRNA(Ile) + 0.328547 prot_Q8RXK8 -> Adenosine 5-triphosphate + L-Isoleucine + tRNA(Ile) | chloroplast | 6.1.1.5 | At5g49030 | -
R03650: L-Cysteine:tRNA(Cys) ligase (AMP-forming) | Adenosine 5-triphosphate + Cysteine + tRNA(Cys) + 0.125027 prot_F4IPY2 -> Adenosine 5-monophosphate + Diphosphate, Pyrophosphate + L-Cysteinyl-tRNA(Cys) | chloroplast | 6.1.1.16 | At2g31170 | -
R03657_REV: L-leucine:tRNA(Leu) ligase (AMP-forming) (reversible) | Adenosine 5-monophosphate + Diphosphate, Pyrophosphate + L-Leucyl-tRNA + 0.448082 prot_standard -> Adenosine 5-triphosphate + L-Leucine + tRNA(Leu) | chloroplast | 6.1.1.4 | - | -
R03651: L-glutamate:tRNA(Gln) ligase (AMP-forming) | Adenosine 5-triphosphate + Glutamate + tRNA(Gln) + 0.448082 prot_standard -> Adenosine 5-monophosphate + Diphosphate, Pyrophosphate + L-Glutamyl-tRNA(Gln) | chloroplast | 6.1.1.24 | - | -
R03659_REV: L-Methionine:tRNAMet ligase (AMP-forming) (reversible) | Adenosine 5-monophosphate + Diphosphate, Pyrophosphate + L-Methionyl-tRNA + 3.16493 prot_Q9M2T9 -> Adenosine 5-triphosphate + L-Methionine + tRNA(Met) | chloroplast | 6.1.1.10 | At3g55400 | -
R03652: L-glutamine:tRNA(Gln) ligase (AMP-forming) | Adenosine 5-triphosphate + Glutamine + tRNA(Gln) + 0.448082 prot_standard -> Adenosine 5-monophosphate + Diphosphate, Pyrophosphate + Glutaminyl-tRNA | chloroplast | 6.1.1.18 | - | -
R03660_REV: L-phenylalanine:tRNA(Ala) ligase (AMP-forming) (reversible) | Adenosine 5-monophosphate + Diphosphate, Pyrophosphate + L-Phenylalanyl-tRNA(Phe) + 0.448082 prot_standard -> Adenosine 5-triphosphate + tRNA(Phe) + Phenylalanine | chloroplast | 6.1.1.20 | - | -
R03654: glycine:tRNA(Gly) ligase (AMP-forming) | Adenosine 5-triphosphate + Glycine + tRNA(Gly) + 2.09247 prot_Q8L785 -> Adenosine 5-monophosphate + Diphosphate, Pyrophosphate + Glycyl-tRNA(Gly) | chloroplast | 6.1.1.14 | At3g48110 | -
R03663_REV: L-threonine:tRNA(Thr) ligase (AMP-forming) (reversible) | Adenosine 5-monophosphate + Diphosphate, Pyrophosphate + L-Threonyl-tRNA(Thr) + 0.448082 prot_standard -> Adenosine 5-triphosphate + L-Threonine + tRNA(Thr) | chloroplast | 6.1.1.3 | - | -
R03655: L-histidine:tRNA(His) ligase (AMP-forming) | Adenosine 5-triphosphate + L-Histidine + tRNA(His) + 0.448082 prot_standard -> Adenosine 5-monophosphate + Diphosphate, Pyrophosphate + L-Histidyl-tRNA(His) | chloroplast | 6.1.1.21 | - | -
R03664_REV: L-Tryptophan -tRNA(Trp) ligase (AMP-forming) (reversible) | Adenosine 5-monophosphate + Diphosphate, Pyrophosphate + L-Tryptophanyl-tRNA(Trp) + 0.513605 prot_Q8RXE9 -> Adenosine 5-triphosphate + L-Tryptophan + tRNA(Trp) | chloroplast | 6.1.1.2 | At2g25840 | -
R03656: L-Isoleucine:tRNA(Ile) ligase (AMP-forming) | Adenosine 5-triphosphate + L-Isoleucine + tRNA(Ile) + 1.89827 prot_Q8RXK8 -> Adenosine 5-monophosphate + Diphosphate, Pyrophosphate + L-Isoleucyl-tRNA(Ile) | chloroplast | 6.1.1.5 | At5g49030 | -
R03665_REV: L-Valine:tRNAVal ligase (AMP-forming) (reversible) | Adenosine 5-monophosphate + Diphosphate, Pyrophosphate + L-Valyl-tRNA(Val) + 0.602554 prot_F4KE63 -> Adenosine 5-triphosphate + L-Valine + tRNA(Val) | chloroplast | 6.1.1.9 | At5g16715 | -
R03657: L-leucine:tRNA(Leu) ligase (AMP-forming) | Adenosine 5-triphosphate + L-Leucine + tRNA(Leu) + 0.448082 prot_standard -> Adenosine 5-monophosphate + Diphosphate, Pyrophosphate + L-Leucyl-tRNA | chloroplast | 6.1.1.4 | - | -
R03658: L-lysine:tRNALys ligase (AMP-forming) | Adenosine 5-triphosphate + tRNA(Lys) + Lysine + 0.0849522 prot_Q9LJE2 -> Adenosine 5-monophosphate + Diphosphate, Pyrophosphate + L-Lysyl-tRNA | chloroplast | 6.1.1.6 | At3g13490 | -
R03659: L-Methionine:tRNAMet ligase (AMP-forming) | Adenosine 5-triphosphate + L-Methionine + tRNA(Met) + 0.769711 prot_Q9M2T9 -> Adenosine 5-monophosphate + Diphosphate, Pyrophosphate + L-Methionyl-tRNA | chloroplast | 6.1.1.10 | At3g55400 | -
R03660: L-phenylalanine:tRNA(Ala) ligase (AMP-forming) | Adenosine 5-triphosphate + tRNA(Phe) + Phenylalanine + 0.448082 prot_standard -> Adenosine 5-monophosphate + Diphosphate, Pyrophosphate + L-Phenylalanyl-tRNA(Phe) | chloroplast | 6.1.1.20 | - | -
R03661: L-proline:tRNA(Pro) ligase (AMP-forming) | Adenosine 5-triphosphate + L-Proline + tRNA(Pro) + 0.0803532 prot_Q9FYR6 -> Adenosine 5-monophosphate + Diphosphate, Pyrophosphate + L-Prolyl-tRNA(Pro) | chloroplast | 6.1.1.15 | At5g52520 | -
R03662: L-serine:tRNA(Ser) ligase (AMP-forming) | Adenosine 5-triphosphate + tRNA(Ser) + Serine + 2.30886 prot_Q8RWT8 -> Adenosine 5-monophosphate + Diphosphate, Pyrophosphate + L-Seryl-tRNA(Ser) | chloroplast | 6.1.1.11 | At1g11870 | -
R03663: L-threonine:tRNA(Thr) ligase (AMP-forming) | Adenosine 5-triphosphate + L-Threonine + tRNA(Thr) + 0.448082 prot_standard -> Adenosine 5-monophosphate + Diphosphate, Pyrophosphate + L-Threonyl-tRNA(Thr) | chloroplast | 6.1.1.3 | - | -
R03664: L-Tryptophan -tRNA(Trp) ligase (AMP-forming) | Adenosine 5-triphosphate + L-Tryptophan + tRNA(Trp) + 0.513605 prot_Q8RXE9 -> Adenosine 5-monophosphate + Diphosphate, Pyrophosphate + L-Tryptophanyl-tRNA(Trp) | chloroplast | 6.1.1.2 | At2g25840 | -
R03665: L-Valine:tRNAVal ligase (AMP-forming) | Adenosine 5-triphosphate + L-Valine + tRNA(Val) + 2.21081 prot_F4KE63 -> Adenosine 5-monophosphate + Diphosphate, Pyrophosphate + L-Valyl-tRNA(Val) | chloroplast | 6.1.1.9 | At5g16715 | -
R03905: Glu-tRNA(Gln):L-glutamine amido-ligase (ADP-forming) | H2O, water + Adenosine 5-triphosphate + Glutamine + L-Glutamyl-tRNA(Gln) + 1.34607 prot_Q9LI77 -> Adenosine 5-diphosphate + Orthophosphate + Glutamate + H+, proton + Glutaminyl-tRNA | chloroplast | 6.3.5.7 | At3g25660 | -
R05577: L-aspartate:tRNA(Asp) ligase (AMP-forming) | Adenosine 5-triphosphate + Aspartate + tRNA(Asp) + 1.14995 prot_F4JJT9 -> Adenosine 5-monophosphate + Diphosphate, Pyrophosphate + L-Aspartyl-tRNA(Asp) | chloroplast | 6.1.1.12, 6.1.1.23 | At4g33760 | -

Genes: At3g02660, At5g22800, At4g26300, At4g17300, At2g31170, At3g48110, At5g49030, At3g13490, At3g55400, At5g52520, At1g11870, At2g25840, At5g16715, At3g25660, At4g33760